One subsystem of sco_target_model_sco_complete (kaist-sbml/gem), a genome-scale metabolic model of Streptomyces coelicolor A3(2): 4 reactions and 10 genes.

1. rxn07679
   trans-2-Enoyl-OPC8-CoA + H2O <=> 3-Hydroxy-OPC8-CoA  (cytoplasm)
   Genes: SCO5979

2. rxn07649
   phosphatidylcholine + H2O <=> alpha-linolenate + 1-Acyl-sn-glycero-3-phosphocholine  (cytoplasm)
   Genes: SCO4356 or SCO6774 or SCO3078 or SCO1253 or SCO2892 or SCO2392 or SCO1881 or SCO7513 or SCO0431

3. rxn07683
   trans-2-Enoyl-OPC6-CoA + H2O <=> 3-Hydroxy-OPC6-CoA  (cytoplasm)
   Genes: SCO5979

4. rxn07687
   trans-2-Enoyl-OPC4-CoA + H2O <=> 3-Hydroxy-OPC4-CoA  (cytoplasm)
   Genes: SCO5979

Subsystem: alpha-Linolenic acid metabolism